GCA_030284685.1 (dienerlab/2026_strain_course): biotin-carboxyl carrier protein assembly
Organism: an organism or community that the file does not name
3 reactions and 3 genes.

- Acetyl-CoA + carboxybiotin → Malonyl-CoA + BIOT in the cytosol. Acetyl-CoA carbon-dioxide ligase (EC 2.1.3.15), encoded by JASUZV010000016_1_20 and JASUZV010000016_1_21.
- ATP + H2CO3 + Holo-[carboxylase] → Phosphate + H+ + ADP + Carboxybiotin-carboxyl-carrier protein in the cytosol. biotin-carboxyl-carrier-protein:carbon-dioxide ligase (ADP-forming) (EC 6.3.4.14), encoded by JASUZV010000016_1_19.
- Acetyl-CoA + Carboxybiotin-carboxyl-carrier protein → Malonyl-CoA + Holo-[carboxylase] in the cytosol. Acetyl-CoA:carbon-dioxide ligase (ADP-forming) (EC 2.1.3.15), encoded by JASUZV010000016_1_20 and JASUZV010000016_1_21.